Fructose and mannose metabolism in Companilactobacillus paralimentarius
Subsystem of Lactobacillus paralimentarius strain KACC 16343 (Tjmoutinho/Lactobacillus), a genome-scale metabolic model of Companilactobacillus paralimentarius. It holds 9 reactions and 10 genes.
The model file names no subsystems; reactions are grouped by the subsystem or pathway that their identifiers have in BiGG, VMH, KEGG or MetaCyc, so a group may be only a fragment of its pathway.

1. ATP:6-deoxy-L-galactose 1-phosphotransferase, EC 2.7.1.52
   ATP + L-Fucose ⇌ ADP + H+ + L-Fucose 1-phosphate  (cytosol)
   Genes: 83526_._4_._peg_._429

2. ATP:D-fructose 1-phosphotransferase, EC 2.7.1.3
   ATP + D-Fructose ⇌ ADP + H+ + D-fructose-1-phosphate  (cytosol)
   Genes: 83526_._4_._peg_._1806

3. ATP:D-fructose-1-phosphate 6-phosphotransferase, EC 2.7.1.56
   ATP + D-fructose-1-phosphate ⇌ ADP + H+ + D-fructose-1,6-bisphosphate  (cytosol)
   Genes: 83526_._4_._peg_._429 or 83526_._4_._peg_._1194

4. D-Fructose 1-phosphate D-glyceraldehyde-3-phosphate-lyase, EC 4.1.2.13
   D-fructose-1-phosphate ⇌ Glycerone-phosphate + D-Glyceraldehyde  (cytosol)
   Genes: 83526_._4_._peg_._1173

5. L-Rhamnulose-1-phosphate lactaldehyde-lyase, EC 4.1.2.19
   L-Rhamnulose 1-phosphate ⇌ Glycerone-phosphate + L-Lactaldehyde  (cytosol)
   Genes: 83526_._4_._peg_._251 or 83526_._4_._peg_._1999

6. ATP:D-glyceraldehyde 3-phosphotransferase, EC 2.7.1.28
   ATP + D-Glyceraldehyde ⇌ ADP + H+ + Glyceraldehyde3-phosphate  (cytosol)
   Genes: 83526_._4_._peg_._451

7. L-Rhamnose ketol-isomerase, EC 5.3.1.14
   L-Rhamnose ⇌ L-Rhamnulose  (cytosol)
   Genes: 83526_._4_._peg_._250 or 83526_._4_._peg_._250

8. ATP:L-rhamnulose 1-phosphotransferase, EC 2.7.1.5
   ATP + L-Rhamnulose ⇌ ADP + H+ + L-Rhamnulose 1-phosphate  (cytosol)
   Genes: 83526_._4_._peg_._249

9. D-Mannose 6-phosphate 1,6-phosphomutase, EC 5.4.2.8
   D-mannose-6-phosphate ⇌ D-Mannose1-phosphate  (cytosol)
   Genes: 83526_._4_._peg_._1325